SRR9274971.asm1 (Gibbons-Lab/2021_microbiome_course_data): Amino acids and related molecules
Organism: an organism or community that the file does not name
25 reactions and 24 genes.
The model file names no subsystems; reactions are grouped by the subsystem or pathway that their identifiers have in BiGG, VMH, KEGG or MetaCyc, so a group may be only a fragment of its pathway.

1. Acetylornithine deacetylase (ACODA_1), EC 3.5.1.14, 3.5.1.16
   N2-Acetyl-L-ornithine + H2O -> Acetate + L Ornithine  (cytosol)
   Genes: k141_304_362

2. N6 acetyl LL 2 6 diaminoheptanedioate amidohydrolase (ADPDA)
   N6 Acetyl LL 2 6 diaminopimelate + H2O <-> LL-2,6-Diaminoheptanedioate + Acetate  (cytosol)
   Genes: k141_1053_2

3. Ornithine carbamoyltransferase (OCBT_1), EC 2.1.3.3
   Carbamoyl phosphate + L Ornithine <-> L-Citrulline + H+ + Phosphate  (cytosol)
   Genes: k141_6_37 or k141_989_2

4. Ornithine transacetylase (ORNTAC_1), EC 2.3.1.35
   N2-Acetyl-L-ornithine + L-Glutamate <-> N-Acetyl-L-glutamate + L Ornithine  (cytosol)
   Genes: k141_6_40

5. Ornithine transaminase (ORNTA_1), EC 2.6.1.13
   2-Oxoglutarate + L Ornithine -> L-Glutamate 5-semialdehyde + L-Glutamate  (cytosol)
   Genes: k141_281_8

6. Acetyl L L diaminopimelate aminotransferase (APTA1i)
   N Acetyl L 2 amino 6 oxopimelate + L-Glutamate -> N6 Acetyl LL 2 6 diaminopimelate + 2-Oxoglutarate  (cytosol)
   Genes: k141_127_4

7. Histidinol phosphate transaminase (HSTPTr), EC 2.6.1.9
   L-Glutamate + 3-(Imidazol-4-yl)-2-oxopropyl phosphate <-> 2-Oxoglutarate + L-Histidinol phosphate  (cytosol)
   Genes: k141_664_6

8. Tetrahydrodipicolinate acetyltransferase (APATi), EC 2.3.1.-, 2.3.1.89
   Acetyl-CoA + H2O + 2,3,4,5-Tetrahydrodipicolinate <-> N Acetyl L 2 amino 6 oxopimelate + CoA  (cytosol)
   Genes: k141_935_7

9. Dihydroxy acid dehydratase  2 3 dihydroxy 3 methylpentanoate (DHAD3)
   (R)-2,3-Dihydroxy-3-methylpentanoate -> R 2 Oxo 3 methylpentanoate + H2O  (cytosol)
   Genes: k141_1068_96

10. Isoleucine dehydrogenase (ILEDHr), EC 1.4.1.20, 1.4.1.9
   H2O + L-Isoleucine + NAD+ <-> R 2 Oxo 3 methylpentanoate + H+ + NADH + Ammonium  (cytosol)

11. Gamma glutamyltransferase (GGTAe2), EC 3.4.19.13
   Reduced glutathione + H2O <-> Cys Gly + L-Glutamate  (extracellular space)
   Genes: k141_301_11

12. 3 hydroxyisobutyrate dehydrogenase (HIBD)
   3-Hydroxy-2-methylpropanoate + NAD+ -> 2-Methyl-3-oxopropanoate + H+ + NADH  (cytosol)
   Genes: k141_58_23 or k141_635_17

13. Imidazole glycerol 3 phosphate synthase (IG3PS_1), EC 2.4.2.-, 4.1.3.-
   L-Glutamine + 5-[(5-phospho-1-deoxyribulos-1-ylamino)methylideneamino]-1-(5-phosphoribosyl)imidazole-4-carboxamide -> 5-Amino-1-(5-Phospho-D-ribosyl)imidazole-4-carboxamide + D-erythro-1-(Imidazol-4-yl)glycerol 3-phosphate + L-Glutamate + H+  (cytosol)
   Genes: k141_680_27 or (k141_680_27 and k141_6_259)

14. Imidazoleglycerol phosphate dehydratase (IGPDH_1), EC 4.2.1.19
   D-erythro-1-(Imidazol-4-yl)glycerol 3-phosphate -> H2O + 3-(Imidazol-4-yl)-2-oxopropyl phosphate  (cytosol)
   Genes: k141_6_261

15. Imidazolonepropionase (IZPN_1), EC 3.5.2.7
   4-Imidazolone-5-propanoate + H2O -> N-Formimidoyl-L-glutamate  (cytosol)
   Genes: k141_58_25

16. Methylmalonate semialdehyde dehydrogenase  acylating (MMSDHir)
   CoA + S Methylmalonate semialdehyde + NAD+ -> CO2 + NADH + Propanoyl-CoA  (cytosol)
   Genes: k141_786_2

17. Phosphoribosyl AMP cyclohydrolase (PRAMPC_1), EC 3.5.4.19
   H2O + 1-(5-Phosphoribosyl)-AMP -> 1-(5-Phosphoribosyl)-5-[(5-phosphoribosylamino)methylideneamino]imidazole-4-carboxamide  (cytosol)
   Genes: k141_1021_2

18. Sulfinoalanine decarboxylase (SALADC2), EC 4.1.1.15, 4.1.1.29
   L-Cysteate + H+ -> CO2 + Taurine  (cytosol)

19. O succinylhomoserine lyase  methanethiol (SHSL3), EC 4.2.99.9
   Methanethiol + O-Succinyl-L-homoserine -> H+ + L-Methionine + Succinate  (cytosol)
   Genes: k141_1068_131

20. L methionine R oxide  H2O2 (METSR_R2)
   Hydrogen peroxide + L-Methionine -> H2O + L methionine R oxide  (cytosol)
   Genes: k141_529_2

21. L methionine R oxide reductase  trdrd (METSR_R1)
   L methionine R oxide + Reduced thioredoxin -> H2O + L-Methionine + Oxidized thioredoxin  (cytosol)
   Genes: k141_529_2

22. L methionine S oxide reductase  H2O2 (METSR_S2)
   Hydrogen peroxide + L-Methionine -> H2O + L Methionine S oxide  (cytosol)
   Genes: k141_182_3

23. L methionine S oxide reductase  trdrd (METSR_S1), EC 1.8.4.13, 1.8.4.14
   L Methionine S oxide + Reduced thioredoxin -> H2O + L-Methionine + Oxidized thioredoxin  (cytosol)
   Genes: k141_182_3

24. Tryptophanase  L cysteine (TRPAS1), EC 4.4.1.1, 4.4.1.28, 4.4.1.8
   L-Cysteine + H2O -> Hydrogen sulfide + Ammonium + Pyruvate  (cytosol)
   Genes: k141_1068_572

25. 2 keto 4 methylthiobutyrate transamination (UNK5)
   2-keto-4-methylthiobutyrate + L-Aspartate -> L-Methionine + Oxaloacetate  (cytosol)
   Genes: k141_1078_1

Genes: k141_304_362, k141_1053_2, k141_935_7, k141_127_4, k141_1068_96, k141_301_11, k141_58_23, k141_635_17, k141_664_6, k141_680_27, k141_6_259, k141_6_261, k141_58_25, k141_529_2, k141_182_3, k141_786_2, k141_6_37, k141_989_2, k141_6_40, k141_281_8, k141_1021_2, k141_1068_131, k141_1068_572, k141_1078_1